Alternate Carbon and Nitrogen source, Dipeptide Metabolism in an organism or community that the file does not name
Subsystem of 892_or_mb1_mdr_rdr_dp_mb2_lib_bz_fix (JorgeAEP/JorgeEspejel_MasterThesis), a genome-scale metabolic model of an organism or community that the file does not name. It holds 19 reactions and 4 genes.
The model file names no subsystems; reactions are grouped by the subsystem or pathway that their identifiers have in BiGG, VMH, KEGG or MetaCyc, so a group may be only a fragment of its pathway.

reaction | equation | compartment | EC | gene rule | PMID
1P2CBXLCYCL: 1 Pyrroline 2 carboxylate cyclation | 5-Amino-2-oxopentanoate <=> 1-Pyrroline-2-carboxylate + H2O + H+ | cytosol | - | none (spontaneous) | -
AMPTASEAH: Aminopeptidase  Ala His | L alaninylhistidine + H2O => L-Alanine + L-Histidine | cytosol | - | OIDAAP_02115 or OIDAAP_03228 | -
AMPTASEAL: Aminopeptidase  Ala Leu | L alaninylleucine + H2O => L-Alanine + L-Leucine | cytosol | - | OIDAAP_02115 or OIDAAP_03228 | -
LEULEULAPc: Hydrolysis of Leucylleucine in the small intestine for cellular uptake | H2O + Leucylleucine <=> 2 L-Leucine | cytosol | 3.4.13 | OIDAAP_02115 or OIDAAP_03228 | -
AMPTASEAT: Aminopeptidase  Ala Thr | L alaninylthreonine + H2O => L-Alanine + L-Threonine | cytosol | - | OIDAAP_02115 or OIDAAP_03228 | -
AMPTASEATRP: Aminopeptidase  Ala Trp | L alaninyltryptophan + H2O => L-Alanine + L-Tryptophan | cytosol | - | OIDAAP_02115 or OIDAAP_03228 | -
AMPTASEGGLN: Aminopeptidase  Gly Gln | L glycinylglutamine + H2O => L-Glutamine + Glycine | cytosol | - | OIDAAP_02115 or OIDAAP_03228 | -
AMPTASEGGLU: Aminopeptidase  Gly Glu | L glycinylglutamate + H2O => L-Glutamate + Glycine | cytosol | - | OIDAAP_02115 or OIDAAP_03228 | -
AMPTASEGM: Aminopeptidase  Gly Met | L Glycinylmethionine + H2O => Glycine + L-Methionine | cytosol | - | OIDAAP_02115 or OIDAAP_03228 | -
AMPTASEGS: Aminopeptidase  Gly Ser | L glycinylserine + H2O => Glycine + L-Serine | cytosol | - | OIDAAP_02115 or OIDAAP_03228 | -
AMPTASEHG: Aminopeptidase  His Gly | H2O + L histidinylglycine => Glycine + L-Histidine | cytosol | - | OIDAAP_02115 or OIDAAP_03228 | -
AMPTASEHH: Aminopeptidase  His His | H2O + L histidinylhistidine => 2 L-Histidine | cytosol | - | OIDAAP_02115 or OIDAAP_03228 | -
BALAMDAH: Beta Alaninamide amidohydrolase | Beta Alaninamide + H2O => Beta-Alanine + Ammonium | cytosol | - | OIDAAP_00295 or OIDAAP_03846 | -
DALAALAD: Beta alanine L alanine dipeptidase | Beta alanylL alanine + H2O => D-Alanine + L-Alanine | cytosol | - | OIDAAP_03846 | -
DALADALAD: Beta alanine beta alanine dipeptidase | Beta alanyl beta alanine + H2O => 2 D-Alanine | cytosol | - | OIDAAP_03846 | -
DALAGLYD: Beta alanine L glycine dipeptidase | Beta alanylL glycine + H2O => D-Alanine + Glycine | cytosol | - | OIDAAP_03846 | -
DALALEUD: Beta alanine L leucine dipeptidase | Beta alanylL leucine + H2O => D-Alanine + L-Leucine | cytosol | - | OIDAAP_03846 | -
GLYGLYCNc: Hydrolysis of glycylycine for uptake | Glycylglycine + H2O => 2 Glycine | cytosol | - | OIDAAP_02115 or OIDAAP_03228 | -
GLYPHEHYc: Hydrolysis of glycylphenylalanine | Glycylphenylalanine + H2O => Glycine + L-Phenylalanine | cytosol | 3.4.11.2 | OIDAAP_02115 or OIDAAP_03228 | -